One subsystem of AGORA2 Ruminococcaceae nov ERR1022311, a genome-scale metabolic model of Ruminococcaceae nov ERR1022311, version 2.01: 14 reactions and 12 genes.

1. 1,4-beta-D-Glucan glucohydrolase, EC 3.2.1.21
   cellobiose + H2O → 2 D-glucose  (cytosol)
   Genes: ERR1022311.contigs.RAST.CDS.27 or ERR1022311.contigs.RAST.CDS.97

2. beta-glucosidase (methyl-alpha-D-glucoside), EC 3.2.1.21
   H2O + alpha-Methyl-D-glucoside ⇌ D-glucose + methanol  (cytosol)
   Genes: ERR1022311.contigs.RAST.CDS.27 or ERR1022311.contigs.RAST.CDS.97

3. beta-glucosidase, EC 3.2.1.21
   H2O + beta-Methylglucoside ⇌ D-glucose + methanol  (cytosol)
   Genes: ERR1022311.contigs.RAST.CDS.97 or ERR1022311.contigs.RAST.CDS.27

4. Maltose phosphorylase, EC 2.4.1.8
   Maltose + phosphate ⇌ beta D-Glucose 1-phosphate + D-glucose  (cytosol)
   Genes: ERR1022311.contigs.RAST.CDS.96 and ERR1022311.contigs.RAST.CDS.96

5. alpha,alpha-Trehalose:orthophosphate beta-D-glucosyltransferase, EC 2.4.1.64
   phosphate + Trehalose ⇌ beta D-Glucose 1-phosphate + D-glucose  (cytosol)
   Genes: ERR1022311.contigs.RAST.CDS.96 and ERR1022311.contigs.RAST.CDS.96

6. beta-fructofuranosidase, EC 3.2.1.26
   H2O + Sucrose 6-phosphate → D-Fructose + D-Glucose 6-phosphate  (cytosol)
   Genes: ERR1022311.contigs.RAST.CDS.533

7. glycogen synthase (ADPGlc), EC 2.4.1.21
   ADP alpha-D-glucoside(2-) → ADP + Glycogen + H+  (cytosol)
   Genes: ERR1022311.contigs.RAST.CDS.2615 or ERR1022311.contigs.RAST.CDS.1195

8. glycogen phosphorylase
   Glycogen + phosphate → D-Glucose 1-phosphate  (cytosol)
   Genes: ERR1022311.contigs.RAST.CDS.1196

9. maltose trehalose isomerase, EC 5.4.99.16
   Trehalose ⇌ Maltose  (cytosol)
   Genes: ERR1022311.contigs.RAST.CDS.2472 or ERR1022311.contigs.RAST.CDS.2471

10. Amylomaltase (maltotriose), EC 2.4.1.25
   Maltose + maltotriose → D-glucose + Maltotetraose  (cytosol)
   Genes: ERR1022311.contigs.RAST.CDS.2479

11. Amylomaltase (maltotetraose), EC 2.4.1.25
   Maltose + Maltotetraose → D-glucose + maltopentaose  (cytosol)
   Genes: ERR1022311.contigs.RAST.CDS.2479

12. Amylomaltase (maltopentaose), EC 2.4.1.25
   Maltose + maltopentaose → D-glucose + Maltohexaose  (cytosol)
   Genes: ERR1022311.contigs.RAST.CDS.2479

13. Amylomaltase (maltohexaose), EC 2.4.1.25
   Maltose + Maltohexaose → D-glucose + maltoheptaose  (cytosol)
   Genes: ERR1022311.contigs.RAST.CDS.2479

14. Alpha-Glucosidase, EC 3.2.1.20
   H2O + Maltose → 2 D-glucose  (cytosol)
   Genes: ERR1022311.contigs.RAST.CDS.2458 or ERR1022311.contigs.RAST.CDS.98

Genes: ERR1022311.contigs.RAST.CDS.2479, ERR1022311.contigs.RAST.CDS.27, ERR1022311.contigs.RAST.CDS.97, ERR1022311.contigs.RAST.CDS.533, ERR1022311.contigs.RAST.CDS.1196, ERR1022311.contigs.RAST.CDS.2615, ERR1022311.contigs.RAST.CDS.1195, ERR1022311.contigs.RAST.CDS.2458, ERR1022311.contigs.RAST.CDS.98, ERR1022311.contigs.RAST.CDS.96, ERR1022311.contigs.RAST.CDS.2472, ERR1022311.contigs.RAST.CDS.2471

Subsystem: Starch and sucrose metabolism